Metabolic pathways - Escherichia coli O139:H28 E24377A (ETEC) (part 5 of 11)
KEGG pathway ecw01100
Organism: Escherichia coli O139:H28 E24377A (ETEC) (Prokaryotes > Bacteria > Enterobacteria > Escherichia)
The steps and any description are KEGG's general ones. This genome's genes are matched to them by orthology.

Molybdenum cofactor biosynthesis, GTP => molybdenum cofactor (module M00880, complete in this genome)
Step 3: Precursor Z <=> Molybdopterin. Precursor Z + 2 Thiocarboxy-[sulfur-carrier protein] <=> Molybdopterin + 2 Sulfur-carrier protein (R09395, EC 2.8.1.12). Catalysed by molybdopterin synthase catalytic subunit: moaE (EcE24377A_0848).
Step 4: Molybdopterin <=> Adenylated molybdopterin. ATP + Molybdopterin <=> Diphosphate + Adenylated molybdopterin (R09726, EC 2.7.7.75). Catalysed by molybdopterin adenylyltransferase: moaB (EcE24377A_0845); molybdopterin adenylyltransferase: mog (EcE24377A_0009).
Step 5: Adenylated molybdopterin <=> Molybdoenzyme molybdenum cofactor. Adenylated molybdopterin + Molybdate <=> Molybdoenzyme molybdenum cofactor + AMP + H2O (R09735, EC 2.10.1.1). Catalysed by molybdopterin molybdotransferase: moeA (EcE24377A_0898).

Pyrimidine degradation, uracil => 3-hydroxypropanoate (module M00939, complete in this genome)
Step 1: Uracil <=> (Z)-3-Ureidoacrylate peracid. Uracil + Reduced FMN + Oxygen <=> (Z)-3-Ureidoacrylate peracid + FMN (R09936, EC 1.14.99.46). Catalysed by pyrimidine oxygenase: EcE24377A_1130; flavin reductase: EcE24377A_1125.
Step 2: (Z)-3-Ureidoacrylate peracid <=> (Z)-3-Peroxyaminoacrylate. (Z)-3-Ureidoacrylate peracid + H2O <=> (Z)-3-Peroxyaminoacrylate + Carbamate (R09947, EC 3.5.1.110). Catalysed by ureidoacrylate peracid hydrolase: EcE24377A_1129.
Step 3: (Z)-3-Peroxyaminoacrylate <=> Aminoacrylate (R09982). Catalysed by aminoacrylate peracid reductase: EcE24377A_1128.
Step 4: Aminoacrylate <=> 3-Oxopropanoate. Aminoacrylate + H2O <=> 3-Oxopropanoate + Ammonia (R09983, EC 3.5.1.-). Catalysed by aminoacrylate hydrolase: EcE24377A_1127.
Step 5: 3-Oxopropanoate <=> 3-Hydroxypropanoate. 3-Hydroxypropanoate + NADP+ <=> 3-Oxopropanoate + NADPH + H+ (R09289, EC 1.1.1.-). Catalysed by 3-hydroxypropanoate dehydrogenase: EcE24377A_1126; 3-hydroxy acid dehydrogenase / malonic semialdehyde reductase: EcE24377A_1748.

GABA (gamma-Aminobutyrate) shunt (module M00027, complete in this genome)
Step 1: L-Glutamate <=> 4-Aminobutanoate. L-Glutamate <=> 4-Aminobutanoate + CO2 (R00261, EC 4.1.1.15). Catalysed by glutamate decarboxylase: gadB, gadA.
Step 2: 4-Aminobutanoate <=> Succinate semialdehyde. 4-Aminobutanoate + 2-Oxoglutarate <=> Succinate semialdehyde + L-Glutamate (R01648, EC 2.6.1.19). Catalysed by 4-aminobutyrate aminotransferase: gabT1 (EcE24377A_1512); 4-aminobutyrate aminotransferase / (S)-3-amino-2-methylpropionate transaminase / 5-aminovalerate transaminase: gabT2.
Step 3: Succinate semialdehyde <=> Succinate. Succinate semialdehyde + NAD+ + H2O <=> Succinate + NADH + H+ (R00713, EC 1.2.1.16, 1.2.1.24). Catalysed by succinate-semialdehyde dehydrogenase / glutarate-semialdehyde dehydrogenase: gabD; succinate-semialdehyde dehydrogenase: EcE24377A_1725. Alternatively: Succinate semialdehyde + NADP+ + H2O <=> Succinate + NADPH + H+ (R00714, EC 1.2.1.16, 1.2.1.79). Catalysed by succinate-semialdehyde dehydrogenase / glutarate-semialdehyde dehydrogenase: gabD; succinate-semialdehyde dehydrogenase: EcE24377A_1725.

Adenine ribonucleotide biosynthesis, IMP => ADP,ATP (module M00049, complete in this genome)
Step 1: IMP <=> N6-(1,2-Dicarboxyethyl)-AMP. GTP + IMP + L-Aspartate <=> GDP + Orthophosphate + N6-(1,2-Dicarboxyethyl)-AMP (R01135, EC 6.3.4.4). Catalysed by adenylosuccinate synthase: purA (EcE24377A_4736).
Step 2: N6-(1,2-Dicarboxyethyl)-AMP <=> AMP. N6-(1,2-Dicarboxyethyl)-AMP <=> Fumarate + AMP (R01083, EC 4.3.2.2). Catalysed by adenylosuccinate lyase: purB.
Step 3: AMP <=> ADP. ATP + AMP <=> 2 ADP (R00127, EC 2.7.4.3). Catalysed by adenylate kinase: adk (EcE24377A_0513).
Step 4: ADP <=> ATP. ATP + NDP <=> ADP + Nucleoside triphosphate (R00331, EC 2.7.4.6). Catalysed by nucleoside-diphosphate kinase: ndk.

Polyamine biosynthesis, arginine => agmatine => putrescine => spermidine (module M00133, complete in this genome)
Step 1: L-Arginine <=> Agmatine. L-Arginine <=> Agmatine + CO2 (R00566, EC 4.1.1.19). Catalysed by arginine decarboxylase: adiA (EcE24377A_4671); arginine decarboxylase: speA (EcE24377A_3281).
Step 2: Agmatine <=> Putrescine. Agmatine + H2O <=> Putrescine + Urea (R01157, EC 3.5.3.11). Catalysed by agmatinase: speB (EcE24377A_3279).
Step 3: New starting compound: S-Adenosyl-L-methionine <=> S-Adenosylmethioninamine. S-Adenosyl-L-methionine + H+ <=> S-Adenosylmethioninamine + CO2 (R00178, EC 4.1.1.50). Catalysed by S-adenosylmethionine decarboxylase: speD (EcE24377A_0122).
Step 4: S-Adenosylmethioninamine + Putrescine <=> Spermidine. S-Adenosylmethioninamine + Putrescine <=> 5'-Methylthioadenosine + Spermidine (R01920, EC 2.5.1.16). Catalysed by spermidine synthase: speE (EcE24377A_0123).

CMP-KDO biosynthesis, ribulose-5P => CMP-KDO (module M00063, complete in this genome)
Step 1: D-Ribulose 5-phosphate <=> D-Arabinose 5-phosphate. D-Arabinose 5-phosphate <=> D-Ribulose 5-phosphate (R01530, EC 5.3.1.13). Catalysed by arabinose-5-phosphate isomerase: kdsD (EcE24377A_3685).
Step 2: D-Arabinose 5-phosphate <=> 3-Deoxy-D-manno-octulosonate 8-phosphate. 3-Deoxy-D-manno-octulosonate 8-phosphate + Orthophosphate <=> Phosphoenolpyruvate + D-Arabinose 5-phosphate + H2O (R03254, EC 2.5.1.55). Catalysed by 2-dehydro-3-deoxyphosphooctonate aldolase (KDO 8-P synthase): kdsA (EcE24377A_1363).
Step 3: 3-Deoxy-D-manno-octulosonate 8-phosphate <=> 3-Deoxy-D-manno-octulosonate. 3-Deoxy-D-manno-octulosonate 8-phosphate + H2O <=> 3-Deoxy-D-manno-octulosonate + Orthophosphate (R03350, EC 3.1.3.45). Catalysed by 3-deoxy-D-manno-octulosonate 8-phosphate phosphatase (KDO 8-P phosphatase): kdsC (EcE24377A_3686).
Step 4: 3-Deoxy-D-manno-octulosonate <=> CMP-3-deoxy-D-manno-octulosonate. CTP + 3-Deoxy-D-manno-octulosonate <=> Diphosphate + CMP-3-deoxy-D-manno-octulosonate (R03351, EC 2.7.7.38). Catalysed by 3-deoxy-manno-octulosonate cytidylyltransferase (CMP-KDO synthetase): kdsB (EcE24377A_1016).

Assimilatory sulfate reduction, sulfate => H2S (module M00176, complete in this genome)
Step 1: Sulfate <=> Adenylyl sulfate. ATP + Sulfate <=> Diphosphate + Adenylyl sulfate (R00529, EC 2.7.7.4). Catalysed by sulfate adenylyltransferase subunit 1: cysN (EcE24377A_3052); sulfate adenylyltransferase subunit 2: cysD (EcE24377A_3053).
Step 2: Adenylyl sulfate <=> 3'-Phosphoadenylyl sulfate. ATP + Adenylyl sulfate <=> ADP + 3'-Phosphoadenylyl sulfate (R00509, EC 2.7.1.25). Catalysed by adenylylsulfate kinase: cysC (EcE24377A_3051).
Step 3: 3'-Phosphoadenylyl sulfate <=> Sulfite. Thioredoxin + 3'-Phosphoadenylyl sulfate <=> Thioredoxin disulfide + Sulfite + Adenosine 3',5'-bisphosphate (R02021, EC 1.8.4.8). Catalysed by phosphoadenosine phosphosulfate reductase: cysH (EcE24377A_3064).
Step 4: Sulfite <=> Hydrogen sulfide. Hydrogen sulfide + 3 NADP+ + 3 H2O <=> Sulfite + 3 NADPH + 3 H+ (R00858, EC 1.8.1.2). Catalysed by sulfite reductase (NADPH) flavoprotein alpha-component: cysJ (EcE24377A_3066); sulfite reductase (NADPH) hemoprotein beta-component: cysI (EcE24377A_3065).

Glycine cleavage system (module M00621, complete in this genome)
Step 1: Glycine + Lipoylprotein <=> [Protein]-S8-aminomethyldihydrolipoyllysine + CO2 (R03425, EC 1.4.4.2). Catalysed by glycine cleavage system P protein (glycine dehydrogenase): gcvP (EcE24377A_3230).
Step 2: [Protein]-S8-aminomethyldihydrolipoyllysine + Tetrahydrofolate <=> Dihydrolipoylprotein + 5,10-Methylenetetrahydrofolate + Ammonia (R04125, EC 2.1.2.10). Catalysed by glycine cleavage system T protein (aminomethyltransferase): gcvT (EcE24377A_3232).
Step 3: Dihydrolipoylprotein <=> Lipoylprotein. Dihydrolipoylprotein + NAD+ <=> Lipoylprotein + NADH + H+ (R03815, EC 1.8.1.4). Catalysed by dihydrolipoyl dehydrogenase: lpdA.
Step 4: From the substrate of step 2: Glycine + Tetrahydrofolate <=> Ammonia + 5,10-Methylenetetrahydrofolate. Glycine + Tetrahydrofolate + NAD+ <=> 5,10-Methylenetetrahydrofolate + Ammonia + CO2 + NADH + H+ (R01221, EC 1.4.1.27). Catalysed by glycine cleavage system P protein (glycine dehydrogenase): gcvP; dihydrolipoyl dehydrogenase: lpdA; glycine cleavage system T protein (aminomethyltransferase): gcvT; glycine cleavage system H protein: gcvH (EcE24377A_3231).

Galactose degradation, Leloir pathway, galactose => alpha-D-glucose-1P (module M00632, complete in this genome)
Step 1: D-Galactose <=> alpha-D-Galactose (R10619, EC 5.1.3.3). Catalysed by aldose 1-epimerase: galM (EcE24377A_0783), EcE24377A_4402.
Step 2: alpha-D-Galactose <=> alpha-D-Galactose 1-phosphate. ATP + alpha-D-Galactose <=> ADP + alpha-D-Galactose 1-phosphate (R01092, EC 2.7.1.6). Catalysed by galactokinase: galK (EcE24377A_0784).
Step 3: alpha-D-Galactose 1-phosphate + UDP-glucose <=> UDP-alpha-D-galactose + D-Glucose 1-phosphate. UDP-glucose + alpha-D-Galactose 1-phosphate <=> D-Glucose 1-phosphate + UDP-alpha-D-galactose (R00955, EC 2.7.7.12). Catalysed by UDPglucose--hexose-1-phosphate uridylyltransferase: galT (EcE24377A_0785).
Step 4: UDP-alpha-D-galactose <=> UDP-glucose. UDP-glucose <=> UDP-alpha-D-galactose (R00291, EC 5.1.3.2). Catalysed by UDP-glucose 4-epimerase: galE (EcE24377A_0786).

Leucine biosynthesis, 2-oxoisovalerate => 2-oxoisocaproate (module M00432, complete in this genome)
Step 1: 3-Methyl-2-oxobutanoic acid + Acetyl-CoA <=> alpha-Isopropylmalate. alpha-Isopropylmalate + CoA <=> Acetyl-CoA + 3-Methyl-2-oxobutanoic acid + H2O (R01213, EC 2.3.3.13). Catalysed by 2-isopropylmalate synthase: leuA (EcE24377A_0077).
Step 2: alpha-Isopropylmalate => (2R,3S)-3-Isopropylmalate. alpha-Isopropylmalate <=> 2-Isopropylmaleate + H2O (R03968, EC 4.2.1.33). Catalysed by 3-isopropylmalate/(R)-2-methylmalate dehydratase large subunit: leuC (EcE24377A_0075); 3-isopropylmalate/(R)-2-methylmalate dehydratase small subunit: leuD (EcE24377A_0074). Then: (2R,3S)-3-Isopropylmalate <=> 2-Isopropylmaleate + H2O (R04001, EC 4.2.1.33). Catalysed by 3-isopropylmalate/(R)-2-methylmalate dehydratase large subunit: leuC; 3-isopropylmalate/(R)-2-methylmalate dehydratase small subunit: leuD.
Step 3: (2R,3S)-3-Isopropylmalate <=> 4-Methyl-2-oxopentanoate. (2R,3S)-3-Isopropylmalate + NAD+ <=> (2S)-2-Isopropyl-3-oxosuccinate + NADH + H+ (R04426, EC 1.1.1.85). Catalysed by 3-isopropylmalate dehydrogenase: leuB (EcE24377A_0076). Then: 4-Methyl-2-oxopentanoate + CO2 <=> (2S)-2-Isopropyl-3-oxosuccinate (R01652). Non-enzymatic.

Fatty acid biosynthesis, initiation (module M00082, complete in this genome)
Step 1: Acetyl-CoA <=> Malonyl-CoA. ATP + Acetyl-CoA + HCO3- <=> ADP + Orthophosphate + Malonyl-CoA (R00742, EC 6.4.1.2). Catalysed by acetyl-CoA carboxylase, biotin carboxylase subunit: accC (EcE24377A_3740); acetyl-CoA carboxylase carboxyl transferase subunit alpha: accA (EcE24377A_0189); acetyl-CoA carboxylase carboxyl transferase subunit beta: accD (EcE24377A_2610); acetyl-CoA carboxylase biotin carboxyl carrier protein: accB (EcE24377A_3739).
Step 2: Malonyl-CoA <=> Malonyl-[acyl-carrier protein]. Malonyl-CoA + Acyl-carrier protein <=> CoA + Malonyl-[acyl-carrier protein] (R01626, EC 2.3.1.39). Catalysed by [acyl-carrier-protein] S-malonyltransferase: fabD (EcE24377A_1213).
Step 3: From the substrate of step 1: Acetyl-CoA <=> Acetyl-[acyl-carrier protein]. Reaction R01624. No gene is listed for this step.
Step 4: Acetyl-[acyl-carrier protein] + Malonyl-[acyl-carrier protein] <=> Acetoacetyl-[acp]. Reaction R04355 (fabB, fabF), as in step 1 of module M00083.
- Alternative to steps 3-4: Acetyl-CoA + Malonyl-[acyl-carrier protein] <=> Acetoacetyl-[acp]. Acetyl-CoA + Malonyl-[acyl-carrier protein] <=> Acetoacetyl-[acp] + CoA + CO2 (R10707, EC 2.3.1.180). Catalysed by 3-oxoacyl-[acyl-carrier-protein] synthase III: fabH (EcE24377A_1212).

Pyruvate oxidation, pyruvate => acetyl-CoA (module M00307, complete in this genome)
Step 1: Pyruvate + Thiamin diphosphate => 2-(alpha-Hydroxyethyl)thiamine diphosphate. Pyruvate + Thiamin diphosphate <=> 2-(alpha-Hydroxyethyl)thiamine diphosphate + CO2 (R00014, EC 1.2.4.1, 2.2.1.6). Catalysed by pyruvate dehydrogenase E1 component: aceE (EcE24377A_0116); acetolactate synthase I/II/III large subunit: ilvI, ilvB, ilvG; acetolactate synthase I/III small subunit: ilvH, ilvN; acetolactate synthase II small subunit: ilvM.
Step 2: 2-(alpha-Hydroxyethyl)thiamine diphosphate + Enzyme N6-(lipoyl)lysine <=> [Dihydrolipoyllysine-residue acetyltransferase] S-acetyldihydrolipoyllysine + Thiamin diphosphate (R03270, EC 1.2.4.1). Catalysed by pyruvate dehydrogenase E1 component: aceE.
Step 3: [Dihydrolipoyllysine-residue acetyltransferase] S-acetyldihydrolipoyllysine => Acetyl-CoA + Enzyme N6-(dihydrolipoyl)lysine. Acetyl-CoA + Enzyme N6-(dihydrolipoyl)lysine <=> CoA + [Dihydrolipoyllysine-residue acetyltransferase] S-acetyldihydrolipoyllysine (R02569, EC 2.3.1.12). Catalysed by pyruvate dehydrogenase E2 component (dihydrolipoyllysine-residue acetyltransferase): aceF (EcE24377A_0117).
- Alternative to steps 1-3: Pyruvate <=> Acetyl-CoA. Pyruvate + CoA + NAD+ <=> Acetyl-CoA + CO2 + NADH + H+ (R00209, EC 1.2.1.104). Catalysed by pyruvate dehydrogenase E1 component: aceE; dihydrolipoyl dehydrogenase: lpdA; pyruvate dehydrogenase E2 component (dihydrolipoyllysine-residue acetyltransferase): aceF. Alternatively: 2 Reduced ferredoxin + Acetyl-CoA + CO2 + 2 H+ <=> 2 Oxidized ferredoxin + Pyruvate + CoA (R01196, EC 1.2.7.1). Catalysed by pyruvate-ferredoxin/flavodoxin oxidoreductase: ydbK (EcE24377A_1561). Alternatively: Pyruvate + CoA + Oxidized flavodoxin <=> Acetyl-CoA + CO2 + Reduced flavodoxin (R10866, EC 1.2.8.1). Catalysed by pyruvate-ferredoxin/flavodoxin oxidoreductase: ydbK.
Step 4: Enzyme N6-(dihydrolipoyl)lysine <=> Enzyme N6-(lipoyl)lysine. Reaction R07618 (lpdA), as in step 6 of module M00009.

dTDP-L-Rha biosynthesis, Glc-1P => dTDP-L-Rha (module M00793, complete in this genome)
Step 1: D-Glucose 1-phosphate <=> dTDP-glucose. dTTP + D-Glucose 1-phosphate <=> Diphosphate + dTDP-glucose (R02328, EC 2.7.7.24). Catalysed by glucose-1-phosphate thymidylyltransferase: rfbA1 (EcE24377A_2330), rfbA2 (EcE24377A_4300).
Step 2: dTDP-glucose <=> dTDP-4-oxo-6-deoxy-D-glucose. dTDP-glucose <=> dTDP-4-oxo-6-deoxy-D-glucose + H2O (R06513, EC 4.2.1.46). Catalysed by dTDP-glucose 4,6-dehydratase: rfbB2 (EcE24377A_2332), rfbB1 (EcE24377A_4299).
Step 3: dTDP-4-oxo-6-deoxy-D-glucose <=> dTDP-4-dehydro-beta-L-rhamnose (R06514, EC 5.1.3.13). Catalysed by dTDP-4-dehydrorhamnose 3,5-epimerase: rfbC (EcE24377A_2329).
Step 4: dTDP-4-dehydro-beta-L-rhamnose <=> dTDP-L-rhamnose. dTDP-L-rhamnose + NADP+ <=> dTDP-4-dehydro-beta-L-rhamnose + NADPH + H+ (R02777, EC 1.1.1.133). Catalysed by dTDP-4-dehydrorhamnose reductase: rfbD (EcE24377A_2331).

Glycogen biosynthesis, glucose-1P => glycogen/starch (module M00854, complete in this genome)
Step 1: D-Glucose 1-phosphate <=> UDP-glucose. UTP + D-Glucose 1-phosphate <=> Diphosphate + UDP-glucose (R00289, EC 2.7.7.9). Catalysed by UTP--glucose-1-phosphate uridylyltransferase: galU (EcE24377A_1385), galF (EcE24377A_2334).
Step 2: UDP-glucose <=> Amylose. Reaction R00292. No gene is listed for this step.
Step 3: From the substrate of step 1: D-Glucose 1-phosphate <=> ADP-glucose. ATP + D-Glucose 1-phosphate <=> Diphosphate + ADP-glucose (R00948, EC 2.7.7.27). Catalysed by glucose-1-phosphate adenylyltransferase: glgC (EcE24377A_3909).
Step 4: ADP-glucose <=> Amylose. ADP-glucose + Amylose <=> ADP + Amylose (R02421, EC 2.4.1.21). Catalysed by starch synthase: glgA (EcE24377A_3908).
Step 5: Amylose <=> Starch (R02110, EC 2.4.1.18). Catalysed by 1,4-alpha-glucan branching enzyme: glgB (EcE24377A_3911).

Lipoic acid biosynthesis, plants and bacteria, octanoyl-ACP => dihydrolipoyl-E2/H (module M00881, complete in this genome)
Step 1: Octanoyl-[acp] <=> [Lipoyl-carrier protein E2]-N6-octanoyl-L-lysine. Octanoyl-[acp] + Lipoyl-carrier protein E2 <=> [Lipoyl-carrier protein E2]-N6-octanoyl-L-lysine + Acyl-carrier protein (R12427, EC 2.3.1.181). Catalysed by lipoyl(octanoyl) transferase: lipB (EcE24377A_0655).
Step 2: [Lipoyl-carrier protein E2]-N6-octanoyl-L-lysine <=> Enzyme N6-(dihydrolipoyl)lysine. [Lipoyl-carrier protein E2]-N6-octanoyl-L-lysine + [Fe-S] cluster scaffold protein carrying a [4Fe-4S]2+ cluster + 2 S-Adenosyl-L-methionine + 2 Reduced [2Fe-2S] ferredoxin + 8 H+ <=> Enzyme N6-(dihydrolipoyl)lysine + [Fe-S] cluster scaffold protein + 2 Hydrogen sulfide + 4 Fe2+ + 2 L-Methionine + 2 5'-Deoxyadenosine + 2 Oxidized [2Fe-2S] ferredoxin (R12423, EC 2.8.1.8). Catalysed by lipoyl synthase: lipA (EcE24377A_0652).
Step 3: From the substrate of step 1: Octanoyl-[acp] <=> [Glycine cleavage system H]-N6-octanoyl-L-lysine. Octanoyl-[acp] + Glycine cleavage system H <=> [Glycine cleavage system H]-N6-octanoyl-L-lysine + Acyl-carrier protein (R12428, EC 2.3.1.181). Catalysed by lipoyl(octanoyl) transferase: lipB.
Step 4: [Glycine cleavage system H]-N6-octanoyl-L-lysine <=> Dihydrolipoylprotein. [Glycine cleavage system H]-N6-octanoyl-L-lysine + [Fe-S] cluster scaffold protein carrying a [4Fe-4S]2+ cluster + 2 S-Adenosyl-L-methionine + 2 Reduced [2Fe-2S] ferredoxin + 8 H+ <=> Dihydrolipoylprotein + [Fe-S] cluster scaffold protein + 2 Hydrogen sulfide + 4 Fe2+ + 2 L-Methionine + 2 5'-Deoxyadenosine + 2 Oxidized [2Fe-2S] ferredoxin (R12424, EC 2.8.1.8). Catalysed by lipoyl synthase: lipA.

Guanine ribonucleotide degradation, GMP => Urate (module M00959, complete in this genome)
Step 1: GMP <=> Guanosine. GMP + H2O <=> Guanosine + Orthophosphate (R01227, EC 3.1.3.5, 3.1.3.-). Catalysed by 5'-nucleotidase: nagD; 5'/3'-nucleotidase: surE; 5'-nucleotidase / UDP-sugar diphosphatase: ushA; GMP/IMP 5'-nucleotidase: EcE24377A_3871.
Step 2: Guanosine <=> Guanine. Guanosine + Orthophosphate <=> Guanine + alpha-D-Ribose 1-phosphate (R02147, EC 2.4.2.1). Catalysed by purine-nucleoside phosphorylase: deoD; purine-nucleoside/S-methyl-5'-thioadenosine phosphorylase / adenosine deaminase: EcE24377A_2879; purine/pyrimidine-nucleoside phosphorylase: EcE24377A_0418.
Step 3: Guanine <=> Xanthine. Guanine + H2O <=> Xanthine + Ammonia (R01676, EC 3.5.4.3). Catalysed by guanine deaminase: guaD (EcE24377A_3209).
Step 4: Xanthine <=> Urate. Reaction R02103 (xdhA, EcE24377A_0295, EcE24377A_0296, xdhB, xdhC, EcE24377A_0297), as in step 7 of module M00958.

Thiamine salvage pathway, HMP/HET => TMP (module M00899, complete in this genome)
Step 1: 5-(2-Hydroxyethyl)-4-methylthiazole <=> 4-Methyl-5-(2-phosphooxyethyl)thiazole. ATP + 5-(2-Hydroxyethyl)-4-methylthiazole <=> ADP + 4-Methyl-5-(2-phosphooxyethyl)thiazole (R04448, EC 2.7.1.50). Catalysed by hydroxyethylthiazole kinase: thiM (EcE24377A_2392).
Step 2: New starting compound: 4-Amino-5-hydroxymethyl-2-methylpyrimidine <=> 4-Amino-2-methyl-5-(phosphooxymethyl)pyrimidine. ATP + 4-Amino-5-hydroxymethyl-2-methylpyrimidine <=> ADP + 4-Amino-2-methyl-5-(phosphooxymethyl)pyrimidine (R03471, EC 2.7.1.49). Catalysed by hydroxymethylpyrimidine/phosphomethylpyrimidine kinase: thiD.
Step 3: 4-Amino-2-methyl-5-(phosphooxymethyl)pyrimidine <=> 4-Amino-5-hydroxymethyl-2-methylpyrimidine diphosphate. Reaction R04509 (thiD), as in step 7 of module M00127.
Step 4: 4-Amino-5-hydroxymethyl-2-methylpyrimidine diphosphate + 4-Methyl-5-(2-phosphooxyethyl)thiazole <=> Thiamin monophosphate. 4-Amino-5-hydroxymethyl-2-methylpyrimidine diphosphate + 4-Methyl-5-(2-phosphooxyethyl)thiazole <=> Diphosphate + Thiamin monophosphate (R03223, EC 2.5.1.3). Catalysed by thiamine-phosphate pyrophosphorylase: thiE.

UDP-GalNAcA biosynthesis, UDP-GlcNAc => UDP-GalNAcA (module M01036, complete in this genome)
Step 1: UDP-N-acetyl-alpha-D-glucosamine <=> UDP-N-acetyl-2-amino-2-deoxy-D-glucuronate. UDP-N-acetyl-alpha-D-glucosamine + 2 NAD+ + H2O <=> UDP-N-acetyl-2-amino-2-deoxy-D-glucuronate + 2 NADH + 2 H+ (R00421, EC 1.1.1.136). Catalysed by UDP-N-acetyl-D-glucosamine/UDP-N-acetyl-D-galactosamine dehydrogenase: vipA (EcE24377A_2325).
Step 2: UDP-N-acetyl-2-amino-2-deoxy-D-glucuronate <=> UDP-N-acetyl-D-galactosaminuronic acid (R08706, EC 5.1.3.45). Catalysed by UDP-N-acetylglucosamine/UDP-N-acetyl-alpha-D-glucosaminouronate 4-epimerase: vipB (EcE24377A_2324).
Step 3: From the substrate of step 1: UDP-N-acetyl-alpha-D-glucosamine <=> UDP-N-acetyl-D-galactosamine (R00418, EC 5.1.3.7). Catalysed by UDP-N-acetylglucosamine/UDP-N-acetyl-alpha-D-glucosaminouronate 4-epimerase: vipB.
Step 4: UDP-N-acetyl-D-galactosamine <=> UDP-N-acetyl-D-galactosaminuronic acid. UDP-N-acetyl-D-galactosamine + 2 NAD+ + H2O <=> UDP-N-acetyl-D-galactosaminuronic acid + 2 NADH + 2 H+ (R06894, EC 1.1.1.-). Catalysed by UDP-N-acetyl-D-glucosamine/UDP-N-acetyl-D-galactosamine dehydrogenase: vipA.

dTDP-D-Fuc4NAc biosynthesis, Glc-1P => dTDP-D-Fuc4NAc (module M01025, complete in this genome)
Step 1: D-Glucose 1-phosphate <=> dTDP-glucose. Reaction R02328 (rfbA1, rfbA2), as in step 1 of module M00793.
Step 2: dTDP-glucose <=> dTDP-4-oxo-6-deoxy-D-glucose. Reaction R06513 (rfbB2, rfbB1), as in step 2 of module M00793.
Step 3: dTDP-4-oxo-6-deoxy-D-glucose <=> dTDP-4-amino-4,6-dideoxy-D-galactose. dTDP-4-amino-4,6-dideoxy-D-galactose + 2-Oxoglutarate <=> dTDP-4-oxo-6-deoxy-D-glucose + L-Glutamate (R04438, EC 2.6.1.59). Catalysed by dTDP-4-amino-4,6-dideoxygalactose transaminase: wecE (EcE24377A_4302).
Step 4: dTDP-4-amino-4,6-dideoxy-D-galactose <=> dTDP-4-acetamido-4,6-dideoxy-alpha-D-galactose. Acetyl-CoA + dTDP-4-amino-4,6-dideoxy-D-galactose <=> CoA + dTDP-4-acetamido-4,6-dideoxy-alpha-D-galactose (R10142, EC 2.3.1.210). Catalysed by dTDP-4-amino-4,6-dideoxy-D-galactose acyltransferase: wecD (EcE24377A_4301).

Serine biosynthesis, glycerate-3P => serine (module M00020, complete in this genome)
Step 1: 3-Phospho-D-glycerate <=> 3-Phosphonooxypyruvate. 3-Phospho-D-glycerate + NAD+ <=> 3-Phosphonooxypyruvate + NADH + H+ (R01513, EC 1.1.1.95). Catalysed by D-3-phosphoglycerate dehydrogenase / 2-oxoglutarate reductase: serA (EcE24377A_3240).
Step 2: 3-Phosphonooxypyruvate <=> O-Phospho-L-serine. O-Phospho-L-serine + 2-Oxoglutarate <=> 3-Phosphonooxypyruvate + L-Glutamate (R04173, EC 2.6.1.52). Catalysed by phosphoserine aminotransferase: serC.
Step 3: O-Phospho-L-serine <=> L-Serine. O-Phospho-L-serine + H2O <=> L-Serine + Orthophosphate (R00582, EC 3.1.3.3). Catalysed by phosphoserine phosphatase: serB (EcE24377A_4987).

Phenylalanine biosynthesis, chorismate => phenylpyruvate => phenylalanine (module M00024, complete in this genome)
Step 1: Chorismate <=> Prephenate (R01715, EC 5.4.99.5). Catalysed by chorismate mutase / prephenate dehydratase: pheA (EcE24377A_2883); chorismate mutase / prephenate dehydrogenase: tyrA (EcE24377A_2884).
Step 2: Prephenate <=> Phenylpyruvate. Prephenate <=> Phenylpyruvate + H2O + CO2 (R01373, EC 4.2.1.51). Catalysed by chorismate mutase / prephenate dehydratase: pheA.
Step 3: Phenylpyruvate <=> L-Phenylalanine. L-Phenylalanine + 2-Oxoglutarate <=> Phenylpyruvate + L-Glutamate (R00694, EC 2.6.1.1, 2.6.1.57, 2.6.1.9). Catalysed by aspartate aminotransferase: aspC (EcE24377A_1027); histidinol-phosphate aminotransferase: hisC; aromatic-amino-acid transaminase: tyrB (EcE24377A_4606).

Tyrosine biosynthesis, chorismate => HPP => tyrosine (module M00025, complete in this genome)
Step 1: Chorismate <=> Prephenate. Reaction R01715 (pheA, tyrA), as in step 1 of module M00024.
Step 2: Prephenate <=> 3-(4-Hydroxyphenyl)pyruvate. Prephenate + NAD+ <=> 3-(4-Hydroxyphenyl)pyruvate + CO2 + NADH + H+ (R01728, EC 1.3.1.12). Catalysed by chorismate mutase / prephenate dehydrogenase: tyrA.
Step 3: 3-(4-Hydroxyphenyl)pyruvate <=> L-Tyrosine. L-Tyrosine + 2-Oxoglutarate <=> 3-(4-Hydroxyphenyl)pyruvate + L-Glutamate (R00734, EC 2.6.1.1, 2.6.1.57, 2.6.1.9). Catalysed by aspartate aminotransferase: aspC; histidinol-phosphate aminotransferase: hisC; aromatic-amino-acid transaminase: tyrB.

Proline biosynthesis, glutamate => proline (module M00015, complete in this genome)
Step 1: L-Glutamate <=> L-Glutamyl 5-phosphate. ATP + L-Glutamate <=> ADP + L-Glutamyl 5-phosphate (R00239, EC 2.7.2.11). Catalysed by glutamate 5-kinase: proB (EcE24377A_0274).
Step 2: L-Glutamyl 5-phosphate <=> L-Glutamate 5-semialdehyde. L-Glutamate 5-semialdehyde + Orthophosphate + NADP+ <=> L-Glutamyl 5-phosphate + NADPH + H+ (R03313, EC 1.2.1.41). Catalysed by glutamate-5-semialdehyde dehydrogenase: proA (EcE24377A_0275).
Step 3: L-Glutamate 5-semialdehyde <=> (S)-1-Pyrroline-5-carboxylate. L-Glutamate 5-semialdehyde <=> (S)-1-Pyrroline-5-carboxylate + H2O (R03314). Non-enzymatic.
Step 4: (S)-1-Pyrroline-5-carboxylate <=> L-Proline. L-Proline + NADP+ <=> (S)-1-Pyrroline-5-carboxylate + NADPH + H+ (R01251, EC 1.5.1.2). Catalysed by pyrroline-5-carboxylate reductase: proC (EcE24377A_0413).

Betaine biosynthesis, choline => betaine (module M00555, complete in this genome)
Step 1: Choline <=> Betaine aldehyde. Choline + Acceptor <=> Betaine aldehyde + Reduced acceptor (R01025, EC 1.1.99.1). Catalysed by choline dehydrogenase: betA (EcE24377A_0326).
Step 2: Betaine aldehyde <=> Betaine. Betaine aldehyde + NAD+ + H2O <=> Betaine + NADH + 2 H+ (R02565, EC 1.2.1.8). Catalysed by betaine-aldehyde dehydrogenase: betB (EcE24377A_0327). Alternatively: Betaine aldehyde + NADP+ + H2O <=> Betaine + NADPH + 2 H+ (R02566, EC 1.2.1.8). Catalysed by betaine-aldehyde dehydrogenase: betB.

Phosphatidylethanolamine (PE) biosynthesis, PA => PS => PE (module M00093, complete in this genome)
Step 1: Phosphatidate <=> CDP-diacylglycerol. CTP + Phosphatidate <=> Diphosphate + CDP-diacylglycerol (R01799, EC 2.7.7.41). Catalysed by phosphatidate cytidylyltransferase: cdsA1 (EcE24377A_0179), cdsA2 (EcE24377A_1590).
Step 2: CDP-diacylglycerol <=> Phosphatidylserine. CDP-diacylglycerol + L-Serine <=> CMP + Phosphatidylserine (R01800, EC 2.7.8.8). Catalysed by CDP-diacylglycerol---serine O-phosphatidyltransferase: pssA (EcE24377A_2872).
Step 3: Phosphatidylserine <=> Phosphatidylethanolamine. Phosphatidylserine <=> Phosphatidylethanolamine + CO2 (R02055, EC 4.1.1.65). Catalysed by phosphatidylserine decarboxylase: psd (EcE24377A_4717).

Arginine biosynthesis, ornithine => arginine (module M00844, complete in this genome)
Step 1: Carbamoyl phosphate + L-Ornithine <=> L-Citrulline. Carbamoyl phosphate + L-Ornithine <=> Orthophosphate + L-Citrulline (R01398, EC 2.1.3.3). Catalysed by ornithine carbamoyltransferase: argF (EcE24377A_4825).
Step 2: L-Citrulline + L-Aspartate <=> N-(L-Arginino)succinate. ATP + L-Citrulline + L-Aspartate <=> AMP + Diphosphate + N-(L-Arginino)succinate (R01954, EC 6.3.4.5). Catalysed by argininosuccinate synthase: argG (EcE24377A_3657).
Step 3: N-(L-Arginino)succinate <=> L-Arginine + Fumarate. N-(L-Arginino)succinate <=> Fumarate + L-Arginine (R01086, EC 4.3.2.1). Catalysed by argininosuccinate lyase: argH (EcE24377A_4499).

Sulfoquinovose degradation, sulfoglycolytic Embden-Meyerhof pathway, beta-sulfoquinovose => (S)-DHPS (module M01049, complete in this genome)
Step 1: 6-Sulfo-beta-D-quinovose <=> 6-Deoxy-6-sulfo-D-fructose (R10765, EC 5.3.1.31). Catalysed by sulfoquinovose isomerase: EcE24377A_4403.
Step 2: 6-Deoxy-6-sulfo-D-fructose <=> 6-Deoxy-6-sulfo-D-fructose 1-phosphate. ATP + 6-Deoxy-6-sulfo-D-fructose <=> ADP + 6-Deoxy-6-sulfo-D-fructose 1-phosphate (R10970, EC 2.7.1.184). Catalysed by sulfofructose kinase: EcE24377A_4406.
Step 3: 6-Deoxy-6-sulfo-D-fructose 1-phosphate <=> (2S)-3-Sulfolactaldehyde. 6-Deoxy-6-sulfo-D-fructose 1-phosphate <=> Glycerone phosphate + (2S)-3-Sulfolactaldehyde (R10760, EC 4.1.2.57). Catalysed by sulfofructosephosphate aldolase: EcE24377A_4404.
Step 4: (2S)-3-Sulfolactaldehyde <=> (2S)-2,3-Dihydroxypropane-1-sulfonate. (2S)-2,3-Dihydroxypropane-1-sulfonate + NAD+ <=> (2S)-3-Sulfolactaldehyde + NADH + H+ (R10719, EC 1.1.1.373). Catalysed by 4-hydroxybutyrate dehydrogenase / sulfolactaldehyde 3-reductase: EcE24377A_4405.

GDP-Man biosynthesis, Fru-6P => GDP-Man (module M01000, complete in this genome)
Step 1: D-Fructose 6-phosphate <=> D-Mannose 6-phosphate. D-Mannose 6-phosphate <=> D-Fructose 6-phosphate (R00772, EC 5.3.1.8). Catalysed by mannose-6-phosphate isomerase: manA (EcE24377A_1821).
Step 2: D-Mannose 6-phosphate <=> D-Mannose 1-phosphate (R01818, EC 5.4.2.8). Catalysed by phosphomannomutase: EcE24377A_2340.
Step 3: D-Mannose 1-phosphate <=> GDP-mannose. GTP + D-Mannose 1-phosphate <=> Diphosphate + GDP-mannose (R00885, EC 2.7.7.13). Catalysed by mannose-1-phosphate guanylyltransferase: manC (EcE24377A_2342).

Cysteine biosynthesis, serine => cysteine (module M00021, complete in this genome)
Step 1: L-Serine <=> O-Acetyl-L-serine. L-Serine + Acetyl-CoA <=> O-Acetyl-L-serine + CoA (R00586, EC 2.3.1.30). Catalysed by serine O-acetyltransferase: cysE (EcE24377A_4111).
Step 2: O-Acetyl-L-serine + Hydrogen sulfide <=> L-Cysteine. O-Acetyl-L-serine + Hydrogen sulfide <=> L-Cysteine + Acetate (R00897, EC 2.5.1.47). Catalysed by cysteine synthase: cysK (EcE24377A_2701).

C10-C20 isoprenoid biosynthesis, bacteria (module M00364, complete in this genome)
Step 1: Dimethylallyl diphosphate + Isopentenyl diphosphate <=> Geranyl diphosphate. Dimethylallyl diphosphate + Isopentenyl diphosphate <=> Diphosphate + Geranyl diphosphate (R01658, EC 2.5.1.1). Catalysed by farnesyl diphosphate synthase: ispA (EcE24377A_0452).
Step 2: Geranyl diphosphate + Isopentenyl diphosphate <=> trans,trans-Farnesyl diphosphate. Geranyl diphosphate + Isopentenyl diphosphate <=> Diphosphate + trans,trans-Farnesyl diphosphate (R02003, EC 2.5.1.10). Catalysed by farnesyl diphosphate synthase: ispA.
Step 3: trans,trans-Farnesyl diphosphate + Isopentenyl diphosphate <=> Geranylgeranyl diphosphate. Reaction R02061. No gene is listed for this step.

Glutathione biosynthesis, glutamate => glutathione (module M00118, complete in this genome)
Step 1: L-Glutamate <=> gamma-L-Glutamyl-L-cysteine. ATP + L-Glutamate + L-Cysteine <=> ADP + Orthophosphate + gamma-L-Glutamyl-L-cysteine (R00894, EC 6.3.2.2). Catalysed by glutamate---cysteine ligase: gshA (EcE24377A_2971); glutamate---cysteine ligase / carboxylate-amine ligase: EcE24377A_0600.
Step 2: gamma-L-Glutamyl-L-cysteine <=> Glutathione. ATP + gamma-L-Glutamyl-L-cysteine + Glycine <=> ADP + Orthophosphate + Glutathione (R00497, EC 6.3.2.3). Catalysed by glutathione synthase: gshB (EcE24377A_3290).

Phosphate acetyltransferase-acetate kinase pathway, acetyl-CoA => acetate (module M00579, complete in this genome)
Step 1: Acetyl-CoA <=> Acetyl phosphate. Acetyl-CoA + Orthophosphate <=> CoA + Acetyl phosphate (R00230, EC 2.3.1.8). Catalysed by phosphotransacetylase: pta (EcE24377A_2735); phosphate acetyltransferase: EcE24377A_2591.
Step 2: Acetyl phosphate <=> Acetate. ATP + Acetate <=> ADP + Acetyl phosphate (R00315, EC 2.7.2.1). Catalysed by acetate kinase: ackA (EcE24377A_2590).

Glycogen degradation, glycogen => glucose-6P (module M00855, complete in this genome)
Step 1: Starch <=> D-Glucose 1-phosphate. Starch + Orthophosphate <=> Amylose + D-Glucose 1-phosphate (R02111, EC 2.4.1.1). Catalysed by glycogen phosphorylase: malP (EcE24377A_3893), glgP (EcE24377A_3907); 4-alpha-glucanotransferase: malQ (EcE24377A_3892); glycogen debranching enzyme: glgX (EcE24377A_3910).
Step 2: D-Glucose 1-phosphate <=> D-Glucose 6-phosphate (R08639, EC 5.4.2.2). Catalysed by phosphoglucomutase: pgm (EcE24377A_0716).
